Pseudoalteromonas haloplanktis TAC125 (ModelSEED/ProjectNotebooks): Alanine, aspartate and glutamate metabolism
Organism: Pseudoalteromonas translucida TAC125
14 reactions and 18 genes.
The model file names no subsystems; reactions are grouped by the subsystem or pathway that their identifiers have in BiGG, VMH, KEGG or MetaCyc, so a group may be only a fragment of its pathway.

- NAD + 2 H2O + 1-Pyrroline-5-carboxylate ⇌ L-Glutamate + H+ + NADH in the cytosol. L-1-Pyrroline-5-carboxylate:NAD+ oxidoreductase (EC 1.5.1.12), encoded by peg_2234.
- D-fructose-6-phosphate + L-Glutamine ⇌ L-Glutamate + D-Glucosamine phosphate in the cytosol. L-Glutamine:D-fructose-6-phosphate aminotransferase (hexose (EC 2.6.1.16), encoded by peg_2795.
- L-Glutamate + H+ → CO2 + GABA in the cytosol. L-Glutamate 1-carboxy-lyase (EC 4.1.1.15), encoded by peg_2306.
- L-Glutamate + NAD + H2O ⇌ 2-Oxoglutarate + H+ + NADH + NH3 in the cytosol. L-Glutamate:NAD+ oxidoreductase (deaminating) (EC 1.4.1.2, 1.4.1.3, 1.4.1.4), encoded by peg_1778.
- NADP + L-Glutamate + H2O ⇌ 2-Oxoglutarate + H+ + NADPH + NH3 in the cytosol. L-Glutamate:NADP+ oxidoreductase (deaminating) (EC 1.4.1.3, 1.4.1.4), encoded by peg_1836.
- 2-Oxoglutarate + L-Aspartate ⇌ L-Glutamate + Oxaloacetate in the cytosol. L-Aspartate:2-oxoglutarate aminotransferase (EC 2.6.1.1), encoded by peg_1651 or peg_118 or peg_1009.
- L-Glutamate + ATP + NH3 → ADP + H+ + L-Glutamine + Phosphate in the cytosol. L-Glutamate:ammonia ligase (ADP-forming) (EC 6.3.1.2), encoded by peg_251.
- ATP + L-Glutamine + L-Aspartate + H2O → L-Glutamate + L-Asparagine + AMP + PPi in the cytosol. L-aspartate:L-glutamine amido-ligase (AMP-forming) (EC 6.3.5.4), encoded by peg_1028.
- NADP + 2 L-Glutamate ⇌ 2-Oxoglutarate + H+ + L-Glutamine + NADPH in the cytosol. L-Glutamate:NADP+ oxidoreductase (transaminating) (EC 1.4.1.13), encoded by peg_3164 and peg_3165.
- 4-Oxobutanoate + NAD + H2O ⇌ 2 H+ + NADH + Succinate in the cytosol. Succinate-semialdehyde:NAD+ oxidoreductase (EC 1.2.1.16, 1.2.1.24), encoded by peg_1076 or peg_2492.
- NADP + 4-Oxobutanoate + H2O ⇌ 2 H+ + Succinate + NADPH in the cytosol. Succinate-semialdehyde:NADP+ oxidoreductase (EC 1.2.1.16, 1.2.1.79), encoded by peg_1076 or peg_2920 or peg_2492.
- ATP + Citrulline + L-Aspartate ⇌ AMP + L-Argininosuccinate + PPi in the cytosol. L-Citrulline:L-aspartate ligase (AMP-forming) (EC 6.3.4.5), encoded by peg_2301.
- L-Argininosuccinate ⇌ Fumarate + L-Arginine in the cytosol. N-(L-Argininosuccinate) arginie-lyase (EC 4.3.2.1), encoded by peg_2300.
- L-Aspartate + H2O + O2 → H2O2 + Oxaloacetate + NH3 in the cytosol. L-Aspartic acid:oxygen oxidoreductase (deaminating) (EC 1.4.3.16, 1.4.3.2), encoded by peg_790.